# De Novo Triacylglycerol Biosynthesis TG(20:3(5Z,8Z,11Z)/14:0/20:4(5Z,8Z,11Z,14Z)) (SMP0022999, PW023874)

Organism: Homo sapiens
Category: Metabolic

## Reactions
1. NADH + Dihydroxyacetone phosphate + Hydrogen Ion => NAD + Glycerol 3-phosphate; catalyst: Glycerol-3-phosphate dehydrogenase [NAD(+)], cytoplasmic (GPD1)
2. Meadoyl-CoA + Glycerol 3-phosphate => Coenzyme A + LPA(20:3(5Z,8Z,11Z)/0:0); catalyst: Glycerol-3-phosphate acyltransferase 1, mitochondrial (GPAM)
3. Tetradecanoyl-CoA + LPA(20:3(5Z,8Z,11Z)/0:0) => Coenzyme A + PA(20:3(5Z,8Z,11Z)/14:0); catalyst: 1-acyl-sn-glycerol-3-phosphate acyltransferase alpha (AGPAT1)
4. Water + PA(20:3(5Z,8Z,11Z)/14:0) => DG(20:3(5Z,8Z,11Z)/14:0/0:0) + Phosphate; catalyst: Phosphatidate phosphatase LPIN1 (LPIN1)
5. DG(20:3(5Z,8Z,11Z)/14:0/0:0) + Arachidonyl-CoA => TG(20:3(5Z,8Z,11Z)/14:0/20:4(5Z,8Z,11Z,14Z)) + Coenzyme A; catalyst: Diacylglycerol O-acyltransferase 1 (DGAT1)

## Linked pathways
Glycolysis via Dihydroxyacetone phosphate

## Proteins
Glycerol-3-phosphate acyltransferase 1, mitochondrial (GPAM, Q9HCL2); Glycerol-3-phosphate dehydrogenase [NAD(+)], cytoplasmic (GPD1, P21695); 1-acyl-sn-glycerol-3-phosphate acyltransferase alpha (AGPAT1, Q99943); Diacylglycerol O-acyltransferase 1 (DGAT1, O75907); Phosphatidate phosphatase LPIN1 (LPIN1, Q14693)

## Metabolites
Arachidonyl-CoA; Coenzyme A; DG(20:3(5Z,8Z,11Z)/14:0/0:0); Dihydroxyacetone phosphate; Glycerol 3-phosphate; Hydrogen Ion; LPA(20:3(5Z,8Z,11Z)/0:0); Meadoyl-CoA; NAD; NADH; PA(20:3(5Z,8Z,11Z)/14:0); Phosphate; TG(20:3(5Z,8Z,11Z)/14:0/20:4(5Z,8Z,11Z,14Z)); Tetradecanoyl-CoA; Water

## Summary
A triglyceride (TG, triacylglycerol, TAG, or triacylglyceride) is an ester derived from glycerol and three fatty acids. Triglycerides are the main constituents of body fat in humans and other animals, as well as vegetable fat. They are also present in the blood to enable the bidirectional transference of adipose fat and blood glucose from the liver, and are a major component of human skin oils. (Wikipedia) De novo biosynthesis of triglycerides is also known as the phosphatidic acid pathway, and it is mainly associated with the liver and adipose tissue. All membrane-localized enzymes are coloured dark green in the image. First, dihydroxyacetone phosphate (or glycerone phosphate) from glycolysis is used by the cytosolic enzyme glycerol-3-phosphate dehydrogenase [NAD(+)] to synthesize sn-glycerol 3-phosphate. Second, the mitochondrial outer membrane enzyme glycerol-3-phosphate acyltransferase esterifies an acyl-group to the sn-1 position of sn-glycerol 3-phosphate to form 1-acyl-sn-glycerol 3-phosphate (lysophosphatidic acid or LPA). The next three steps are localized to the endoplasmic reticulum membrane. The enzyme 1-acyl-sn-glycerol-3-phosphate acyltransferase converts LPA into phosphatidic acid (1,2-diacyl-sn-glycerol 3-phosphate) by esterifying an acyl-group to the sn-2 position of the glycerol backbone. Next, magnesium-dependent phosphatidate phosphatase catalyzes the conversion of phosphatidic acid into diacylglycerol. Last, the enzyme diacylglycerol O-acyltransferase synthesizes triacylglycerol from diacylglycerol and a fatty acyl-CoA.

## References
PMID 18238778, PMID 21873652, PMID 16214399, PMID 8944226, PMID 24549054, PMID 7772607, PMID 14702039, PMID 17974005